One subsystem of AGORA2 Escherichia coli 5 2239, a genome-scale metabolic model of Escherichia coli 5 2239, version 2.01: 5 reactions and 6 genes.

reaction | equation | compartment | EC | gene rule | PMID
6-phospho-3-hexuloisomerase | D-arabino-6-Phospho-hex-3-ulose <-> D-Fructose 6-phosphate | cytosol | 5.3.1.27 | BD27_RS23670 or WP_001149589.1 | -
alpha,beta-Dihydroxyethyl-TPP:formaldehyde glycolaldehydetransferase | alpha,beta-Dihydroxyethyl-ThDP + formaldehyde <-> glycerone + H+ + Thiamine diphosphate | cytosol | - | WP_000006821.1 | -
D-Xylulose-5-phosphate:formaldehyde glycolaldehydetransferase | formaldehyde + D-xylulose 5-phosphate(2-) <-> glycerone + Glyceraldehyde 3-phosphate | cytosol | - | WP_000006821.1 | -
formaldehyde dehydrogenase | hydroxymethylglutathione + NAD+ <-> S-formylglutathionate(1-) + H+ + NADH | cytosol | 1.1.1, 1.1.1.284 | BD27_RS03695 or WP_000842102.1 | -
S-(hydroxymethyl)glutathione:NADP+ oxidoreductase | S-(hydroxymethyl)glutathione(1-) + NADP+ <-> S-formylglutathionate(1-) + H+ + NADPH | cytosol | 1.1.1.284 | WP_000646142.1 or (BD27_RS03695 or WP_000842102.1) | -

Subsystem: Methane metabolism